Pathway: Microbial metabolism in diverse environments - Candidatus Thiothrix putei
KEGG pathway tput01120
Organism: Candidatus Thiothrix putei (Prokaryotes > Bacteria > other Gammaproteobacteria > Thiothrix)
Projected from a reference pathway through KEGG orthologs, so not all of it need apply to this organism.
Only part of this genome's gene assignments is listed here.
Class: Pathway map

[Pentose phosphate pathway (Pentose phosphate cycle) (module M00004, complete in this genome)]
1) beta-D-Glucose 6-phosphate <=> D-Glucono-1,5-lactone 6-phosphate. beta-D-Glucose 6-phosphate + NADP+ <=> D-Glucono-1,5-lactone 6-phosphate + NADPH + H+ (R02736, EC 1.1.1.363, 1.1.1.49). Catalysed by glucose-6-phosphate 1-dehydrogenase: zwf (QJT81_08385), zwf (QJT81_15145). Alternatively: beta-D-Glucose 6-phosphate + NAD+ <=> D-Glucono-1,5-lactone 6-phosphate + NADH + H+ (R10907, EC 1.1.1.363). Catalysed by glucose-6-phosphate 1-dehydrogenase: zwf.
2) D-Glucono-1,5-lactone 6-phosphate <=> 6-Phospho-D-gluconate. D-Glucono-1,5-lactone 6-phosphate + H2O <=> 6-Phospho-D-gluconate (R02035, EC 3.1.1.31). Catalysed by 6-phosphogluconolactonase: pgl (QJT81_08390).
3) 6-Phospho-D-gluconate <=> D-Ribulose 5-phosphate. 6-Phospho-D-gluconate + NADP+ <=> D-Ribulose 5-phosphate + CO2 + NADPH + H+ (R01528, EC 1.1.1.44). Catalysed by 6-phosphogluconate dehydrogenase: gnd (QJT81_08380), gnd (QJT81_15155). Alternatively: 6-Phospho-D-gluconate + NAD+ <=> D-Ribulose 5-phosphate + CO2 + NADH + H+ (R10221, EC 1.1.1.343). Catalysed by 6-phosphogluconate dehydrogenase: gnd.
4) D-Ribulose 5-phosphate <=> D-Xylulose 5-phosphate (R01529, EC 5.1.3.1). Catalysed by ribulose-phosphate 3-epimerase: rpe (QJT81_07805).
5) From the product of step 3: D-Ribulose 5-phosphate <=> D-Ribose 5-phosphate. D-Ribose 5-phosphate <=> D-Ribulose 5-phosphate (R01056, EC 5.3.1.6). Catalysed by ribose 5-phosphate isomerase A: rpiA (QJT81_18950).
6) D-Ribose 5-phosphate + D-Xylulose 5-phosphate <=> Sedoheptulose 7-phosphate + D-Glyceraldehyde 3-phosphate. Sedoheptulose 7-phosphate + D-Glyceraldehyde 3-phosphate <=> D-Ribose 5-phosphate + D-Xylulose 5-phosphate (R01641, EC 2.2.1.1). Catalysed by transketolase: tkt (QJT81_03445).
7) Sedoheptulose 7-phosphate + D-Glyceraldehyde 3-phosphate <=> D-Erythrose 4-phosphate + D-Fructose 6-phosphate (R08575, EC 2.2.1.2). Catalysed by transaldolase: tal (QJT81_15150).
8) D-Erythrose 4-phosphate + D-Xylulose 5-phosphate <=> D-Fructose 6-phosphate + D-Glyceraldehyde 3-phosphate. D-Fructose 6-phosphate + D-Glyceraldehyde 3-phosphate <=> D-Erythrose 4-phosphate + D-Xylulose 5-phosphate (R01067, EC 2.2.1.1). Catalysed by transketolase: tkt.
9) D-Fructose 6-phosphate <=> alpha-D-Glucose 6-phosphate. alpha-D-Glucose 6-phosphate <=> D-Fructose 6-phosphate (R13199, EC 5.3.1.9). Catalysed by glucose-6-phosphate isomerase: pgi (QJT81_00605).
10) alpha-D-Glucose 6-phosphate <=> beta-D-Glucose 6-phosphate (R02739, EC 5.3.1.9). Catalysed by glucose-6-phosphate isomerase: pgi.

[Methylcitrate cycle (module M00982, complete in this genome)]
1) Oxaloacetate + Propanoyl-CoA <=> 2-Methylcitrate. 2-Methylcitrate + CoA <=> Propanoyl-CoA + Oxaloacetate + H2O (R00931, EC 2.3.3.5). Catalysed by 2-methylcitrate synthase: prpC (QJT81_06455).
2) 2-Methylcitrate <=> 2-Methyl-trans-aconitate. 2-Methylcitrate <=> 2-Methyl-trans-aconitate + H2O (R11263, EC 4.2.1.117). Catalysed by 2-methylcitrate dehydratase (2-methyl-trans-aconitate forming): acnD (QJT81_06450).
3) 2-Methyl-trans-aconitate <=> (Z)-But-2-ene-1,2,3-tricarboxylate (R11264, EC 5.3.3.-). Catalysed by 2-methylaconitate isomerase: prpF (QJT81_06445).
4) (Z)-But-2-ene-1,2,3-tricarboxylate <=> (2S,3R)-3-Hydroxybutane-1,2,3-tricarboxylate. (2S,3R)-3-Hydroxybutane-1,2,3-tricarboxylate <=> (Z)-But-2-ene-1,2,3-tricarboxylate + H2O (R04425, EC 4.2.1.99). Catalysed by aconitate hydratase 2 / 2-methylisocitrate dehydratase: acnB (QJT81_13265).
5) (2S,3R)-3-Hydroxybutane-1,2,3-tricarboxylate <=> Succinate. (2S,3R)-3-Hydroxybutane-1,2,3-tricarboxylate <=> Pyruvate + Succinate (R00409, EC 4.1.3.30). Catalysed by isocitrate/methylisocitrate lyase: aceA (QJT81_10175); methylisocitrate lyase: prpB (QJT81_06460).
6) Succinate <=> Fumarate. Quinone + Succinate <=> Hydroquinone + Fumarate (R02164, EC 1.3.5.1). Catalysed by succinate dehydrogenase flavoprotein subunit: sdhA (QJT81_08800); succinate dehydrogenase cytochrome b subunit: sdhC (QJT81_08810); succinate dehydrogenase membrane anchor subunit: sdhD (QJT81_08805).
7) Fumarate <=> (S)-Malate. Reaction R01082.
8) (S)-Malate <=> Oxaloacetate. (S)-Malate + Quinone <=> Oxaloacetate + Hydroquinone (R00361, EC 1.1.5.4). Catalysed by malate dehydrogenase (quinone): mqo (QJT81_10170).

[Reductive pentose phosphate cycle (Calvin cycle) (module M00165, partly present)]
1) CO2 + D-Ribulose 1,5-bisphosphate <=> 3-Phospho-D-glycerate. D-Ribulose 1,5-bisphosphate + CO2 + H2O <=> 2 3-Phospho-D-glycerate (R00024, EC 4.1.1.39). Catalysed by ribulose-bisphosphate carboxylase large chain: QJT81_08195.
2) 3-Phospho-D-glycerate <=> 3-Phospho-D-glyceroyl phosphate. Reaction R01512.
3) 3-Phospho-D-glyceroyl phosphate <=> D-Glyceraldehyde 3-phosphate. D-Glyceraldehyde 3-phosphate + Orthophosphate + NAD+ <=> 3-Phospho-D-glyceroyl phosphate + NADH + H+ (R01061, EC 1.2.1.12). Catalysed by glyceraldehyde 3-phosphate dehydrogenase (phosphorylating): gap (QJT81_03450).
4) D-Glyceraldehyde 3-phosphate <=> Glycerone phosphate (R01015, EC 5.3.1.1). Catalysed by triosephosphate isomerase (TIM): tpiA (QJT81_16795).
5) D-Glyceraldehyde 3-phosphate + Glycerone phosphate <=> D-Fructose 1,6-bisphosphate. D-Fructose 1,6-bisphosphate <=> Glycerone phosphate + D-Glyceraldehyde 3-phosphate (R01068, EC 4.1.2.13). Catalysed by fructose-bisphosphate aldolase, class II: fba (QJT81_03465).
6) D-Fructose 1,6-bisphosphate <=> D-Fructose 6-phosphate. Reaction R00762.
7) D-Fructose 6-phosphate + D-Glyceraldehyde 3-phosphate <=> D-Erythrose 4-phosphate + D-Xylulose 5-phosphate. Reaction R01067 (tkt), as in step 8 of module M00004.
8) D-Erythrose 4-phosphate + Glycerone phosphate <=> Sedoheptulose 1,7-bisphosphate. Sedoheptulose 1,7-bisphosphate <=> Glycerone phosphate + D-Erythrose 4-phosphate (R01829, EC 4.1.2.13). Catalysed by fructose-bisphosphate aldolase, class II: fba.
9) From the product of step 7: D-Erythrose 4-phosphate + D-Fructose 6-phosphate <=> Sedoheptulose 7-phosphate + D-Glyceraldehyde 3-phosphate. Reaction R08575 (tal), as in step 7 of module M00004.
10) From the product of step 8: Sedoheptulose 1,7-bisphosphate <=> Sedoheptulose 7-phosphate. Reaction R01845.
11) Sedoheptulose 7-phosphate + D-Glyceraldehyde 3-phosphate <=> D-Ribose 5-phosphate + D-Xylulose 5-phosphate. Reaction R01641 (tkt), as in step 6 of module M00004.
12) D-Ribose 5-phosphate <=> D-Ribulose 5-phosphate. Reaction R01056 (rpiA), as in step 5 of module M00004.
13) From the product of step 11: D-Xylulose 5-phosphate <=> D-Ribulose 5-phosphate. Reaction R01529 (rpe), as in step 4 of module M00004.
14) D-Ribulose 5-phosphate <=> D-Ribulose 1,5-bisphosphate. Reaction R01523.

[Dissimilatory sulfate reduction, sulfate => H2S (module M00596, partly present)]
1) Sulfate <=> Adenylyl sulfate. ATP + Sulfate <=> Diphosphate + Adenylyl sulfate (R00529, EC 2.7.7.4). Catalysed by sulfate adenylyltransferase: sat (QJT81_03280).
2) Adenylyl sulfate <=> Sulfite. AMP + Sulfite + FAD <=> Adenylyl sulfate + FADH2 (R08553, EC 1.8.99.2). Catalysed by adenylylsulfate reductase, subunit A: aprA (QJT81_03290); adenylylsulfate reductase, subunit B: aprB (QJT81_03285).
3) Sulfite <=> Protein-trisulfide. Protein-trisulfide + NAD+ + 3 H2O <=> Protein dithiol + Sulfite + NADH + H+ (R00861, EC 1.8.1.22). Catalysed by dissimilatory sulfite reductase alpha subunit: dsrA (QJT81_16905); dissimilatory sulfite reductase beta subunit: dsrB (QJT81_16900); dissimilatory sulfite reductase flavoprotein subunit: QJT81_16865.
4) Protein-trisulfide <=> Hydrogen sulfide. Hydrogen sulfide + Protein dithiol + 2 p-Benzoquinone <=> Protein-trisulfide + 2 Hydroquinone (R13227, EC 1.8.5.10). Catalysed by [DsrC]-trisulfide reductase subunit O: QJT81_16855; [DsrC]-trisulfide reductase subunit P: nrfD (QJT81_16850).

[C4-dicarboxylic acid cycle, phosphoenolpyruvate carboxykinase type (module M00170, partly present)]
1) Phosphoenolpyruvate <=> Oxaloacetate. Orthophosphate + Oxaloacetate <=> H2O + Phosphoenolpyruvate + CO2 (R00345, EC 4.1.1.31). Catalysed by phosphoenolpyruvate carboxylase: ppc (QJT81_18075).
2) Oxaloacetate <=> L-Aspartate. Reaction R00355.
3) L-Aspartate <=> Oxaloacetate. Reaction R00355.
4) Oxaloacetate <=> Phosphoenolpyruvate. ATP + Oxaloacetate <=> ADP + Phosphoenolpyruvate + CO2 (R00341, EC 4.1.1.49). Catalysed by phosphoenolpyruvate carboxykinase (ATP): QJT81_15765.

[Further reactions]
  Acetyl-CoA <=> Malonyl-CoA. ATP + Acetyl-CoA + HCO3- <=> ADP + Orthophosphate + Malonyl-CoA (R00742, EC 6.4.1.2). Catalysed by acetyl-CoA carboxylase, biotin carboxylase subunit: accC (QJT81_16085); acetyl-CoA carboxylase carboxyl transferase subunit beta: accD (QJT81_05860); acetyl-CoA carboxylase biotin carboxyl carrier protein: accB (QJT81_16080).
  (S)-3-Hydroxybutanoyl-CoA <=> Acetoacetyl-CoA. (S)-3-Hydroxybutanoyl-CoA + NAD+ <=> Acetoacetyl-CoA + NADH + H+ (R01975, EC 1.1.1.35). Catalysed by 3-hydroxyacyl-CoA dehydrogenase: QJT81_19750.
  Acetoacetyl-CoA <=> Acetyl-CoA. 2 Acetyl-CoA <=> CoA + Acetoacetyl-CoA (R00238, EC 2.3.1.9). Catalysed by acetyl-CoA C-acetyltransferase: QJT81_18035.
  Acetyl-CoA <=> Pyruvate. 2 Reduced ferredoxin + Acetyl-CoA + CO2 + 2 H+ <=> 2 Oxidized ferredoxin + Pyruvate + CoA (R01196, EC 1.2.7.1). Catalysed by pyruvate ferredoxin oxidoreductase beta subunit: QJT81_21355; pyruvate ferredoxin oxidoreductase gamma subunit: QJT81_21345.
  Pyruvate <=> Phosphoenolpyruvate. ATP + Pyruvate + H2O <=> AMP + Phosphoenolpyruvate + Orthophosphate (R00199, EC 2.7.9.2). Catalysed by pyruvate, water dikinase: ppsA (QJT81_14315).
  Succinate <=> Succinyl-CoA. ATP + Succinate + CoA <=> ADP + Orthophosphate + Succinyl-CoA (R00405, EC 6.2.1.5). Catalysed by succinyl-CoA synthetase alpha subunit: sucD (QJT81_13275); succinyl-CoA synthetase beta subunit: sucC (QJT81_13280).
  2-Oxoglutarate <=> Isocitrate. Isocitrate + NADP+ <=> 2-Oxoglutarate + CO2 + NADPH + H+ (R00267, EC 1.1.1.42). Catalysed by isocitrate dehydrogenase: icd (QJT81_11265).
  Isocitrate <=> cis-Aconitate. Isocitrate <=> cis-Aconitate + H2O (R01900, EC 4.2.1.3). Catalysed by aconitate hydratase 2 / 2-methylisocitrate dehydratase: acnB.
  cis-Aconitate <=> Citrate. Citrate <=> cis-Aconitate + H2O (R01325, EC 4.2.1.3). Catalysed by aconitate hydratase 2 / 2-methylisocitrate dehydratase: acnB.
  Acetoacetyl-CoA <=> (R)-3-Hydroxybutanoyl-CoA. (R)-3-Hydroxybutanoyl-CoA + NADP+ <=> Acetoacetyl-CoA + NADPH + H+ (R01977, EC 1.1.1.36). Catalysed by acetoacetyl-CoA reductase: phbB (QJT81_18040).
  Oxaloacetate + Acetyl-CoA <=> Citrate. Citrate + CoA <=> Acetyl-CoA + H2O + Oxaloacetate (R00351, EC 2.3.3.5). Catalysed by 2-methylcitrate synthase: prpC.
  Isocitrate <=> Oxalosuccinate. Isocitrate + NADP+ <=> Oxalosuccinate + NADPH + H+ (R01899, EC 1.1.1.42). Catalysed by isocitrate dehydrogenase: icd.
  Oxalosuccinate <=> 2-Oxoglutarate. Oxalosuccinate <=> 2-Oxoglutarate + CO2 (R00268, EC 1.1.1.42). Catalysed by isocitrate dehydrogenase: icd.
  2-Oxoglutarate <=> L-Glutamate. L-Glutamate + NADP+ + H2O <=> 2-Oxoglutarate + Ammonia + NADPH + H+ (R00248, EC 1.4.1.13, 1.4.1.4). Catalysed by glutamate dehydrogenase (NADP+): gdhA (QJT81_03570); glutamate synthase (NADPH) large chain: gltB (QJT81_15490); glutamate synthase (NADPH) small chain: QJT81_11875.
  Glycine <=> L-Serine. 5,10-Methylenetetrahydrofolate + Glycine + H2O <=> Tetrahydrofolate + L-Serine (R00945, EC 2.1.2.1). Catalysed by glycine hydroxymethyltransferase: glyA (QJT81_16260).
  2-Phospho-D-glycerate <=> Phosphoenolpyruvate. 2-Phospho-D-glycerate <=> Phosphoenolpyruvate + H2O (R00658, EC 4.2.1.11). Catalysed by enolase 1/2/3: eno (QJT81_07845).
  Coenzyme M 7-mercaptoheptanoylthreonine-phosphate heterodisulfide <=> Coenzyme B + Coenzyme M. Coenzyme B + Coenzyme M + 2 Oxidized ferredoxin <=> Coenzyme M 7-mercaptoheptanoylthreonine-phosphate heterodisulfide + 2 Reduced ferredoxin + 2 H+ (R11931, EC 1.8.7.3). Catalysed by heterodisulfide reductase subunit B2: QJT81_03335; heterodisulfide reductase subunit C2: QJT81_03340.
  Coenzyme M 7-mercaptoheptanoylthreonine-phosphate heterodisulfide <=> Coenzyme B + Coenzyme M. Coenzyme B + Coenzyme M + 2 Coenzyme F420 + 2 Reduced ferredoxin + 2 H+ <=> Coenzyme M 7-mercaptoheptanoylthreonine-phosphate heterodisulfide + 2 Reduced coenzyme F420 + 2 Oxidized ferredoxin (R11928, EC 1.8.98.4). Catalysed by heterodisulfide reductase subunit B2: QJT81_03335; heterodisulfide reductase subunit C2: QJT81_03340.
  Coenzyme M 7-mercaptoheptanoylthreonine-phosphate heterodisulfide <=> Coenzyme B + Coenzyme M. Coenzyme B + Coenzyme M + 2 Reduced ferredoxin + 2 H+ <=> Coenzyme M 7-mercaptoheptanoylthreonine-phosphate heterodisulfide + 2 Oxidized ferredoxin + 2 Hydrogen (R11943, EC 1.8.98.5). Catalysed by heterodisulfide reductase subunit B2: QJT81_03335; heterodisulfide reductase subunit C2: QJT81_03340.
  Coenzyme M 7-mercaptoheptanoylthreonine-phosphate heterodisulfide <=> Coenzyme B + Coenzyme M. Coenzyme B + Coenzyme M + 2 Reduced ferredoxin + 2 CO2 + 2 H+ <=> Coenzyme M 7-mercaptoheptanoylthreonine-phosphate heterodisulfide + 2 Oxidized ferredoxin + 2 Formate (R11944, EC 1.8.98.6). Catalysed by heterodisulfide reductase subunit B2: QJT81_03335; heterodisulfide reductase subunit C2: QJT81_03340.
  Acetyl phosphate <=> Acetyl-CoA. Acetyl-CoA + Orthophosphate <=> CoA + Acetyl phosphate (R00230, EC 2.3.1.8). Catalysed by phosphate acetyltransferase: pta (QJT81_08685).
  Acetate <=> Acetyl-CoA. ATP + Acetate + CoA <=> AMP + Diphosphate + Acetyl-CoA (R00235, EC 6.2.1.1). Catalysed by acetyl-CoA synthetase: acs (QJT81_04755).
  10-Formyltetrahydrofolate <=> 5,10-Methenyltetrahydrofolate. 5,10-Methenyltetrahydrofolate + H2O <=> 10-Formyltetrahydrofolate + H+ (R01655, EC 3.5.4.9). Catalysed by methylenetetrahydrofolate dehydrogenase (NADP+) / methenyltetrahydrofolate cyclohydrolase: folD (QJT81_14325).
  5,10-Methenyltetrahydrofolate <=> 5,10-Methylenetetrahydrofolate. 5,10-Methylenetetrahydrofolate + NADP+ <=> 5,10-Methenyltetrahydrofolate + NADPH (R01220, EC 1.5.1.5). Catalysed by methylenetetrahydrofolate dehydrogenase (NADP+) / methenyltetrahydrofolate cyclohydrolase: folD.
  5,10-Methylenetetrahydrofolate <=> 5-Methyltetrahydrofolate. 5-Methyltetrahydrofolate + NAD+ <=> 5,10-Methylenetetrahydrofolate + NADH + H+ (R07168, EC 1.5.1.54). Catalysed by methylenetetrahydrofolate reductase (NADH): metF (QJT81_03425).
  4-Phospho-L-aspartate <=> L-Aspartate 4-semialdehyde. L-Aspartate 4-semialdehyde + Orthophosphate + NADP+ <=> 4-Phospho-L-aspartate + NADPH + H+ (R02291, EC 1.2.1.11). Catalysed by aspartate-semialdehyde dehydrogenase: QJT81_17045.
  D-Fructose 6-phosphate <=> D-Fructose 1,6-bisphosphate. ATP + D-Fructose 6-phosphate <=> ADP + D-Fructose 1,6-bisphosphate (R00756, EC 2.7.1.11). Catalysed by ATP-dependent phosphofructokinase / diphosphate-dependent phosphofructokinase: QJT81_03310.
  Adenylyl sulfate <=> 3'-Phosphoadenylyl sulfate. ATP + Adenylyl sulfate <=> ADP + 3'-Phosphoadenylyl sulfate (R00509, EC 2.7.1.25). Catalysed by adenylylsulfate kinase: cysC (QJT81_08680).
  Nitrite <=> Nitrate. Nitrite + Acceptor + H2O <=> Nitrate + Reduced acceptor (R00798, EC 1.7.99.-). Catalysed by nitrate reductase / nitrite oxidoreductase, beta subunit: narH (QJT81_07415); nitrate reductase gamma subunit: narI (QJT81_07425).
  Nitrate <=> Nitrite. Nitrate + Hydroquinone <=> Nitrite + Quinone + H2O (R09497, EC 1.7.5.1). Catalysed by nitrate reductase / nitrite oxidoreductase, beta subunit: narH; nitrate reductase gamma subunit: narI.
  Thiosulfate <=> Sulfate. Thiosulfate + 5 H2O + 8 Ferricytochrome c <=> 2 Sulfate + 8 Ferrocytochrome c + 10 H+ (R10151). Catalysed by L-cysteine S-thiosulfotransferase: soxA (QJT81_01350), soxA (QJT81_09365), soxA (QJT81_16950); L-cysteine S-thiosulfotransferase: soxX (QJT81_01365), soxX (QJT81_16955); sulfur-oxidizing protein SoxY: soxY (QJT81_01345), soxY (QJT81_01360); sulfur-oxidizing protein SoxZ: soxZ (QJT81_01340), soxZ (QJT81_01355).
  Glycolate <=> Glyoxylate. Glycolate + Oxygen <=> Glyoxylate + Hydrogen peroxide (R00475, EC 1.1.3.15). Catalysed by glycolate dehydrogenase FAD-binding subunit: glcE (QJT81_07870); glycolate dehydrogenase iron-sulfur subunit: glcF (QJT81_07865).
  Glycolate <=> Glyoxylate. Glycolate + Acceptor <=> Glyoxylate + Reduced acceptor (R00476, EC 1.1.99.14). Catalysed by glycolate dehydrogenase FAD-binding subunit: glcE; glycolate dehydrogenase iron-sulfur subunit: glcF.
  Pyruvate <=> Acetyl-CoA. Pyruvate + CoA + NAD+ <=> Acetyl-CoA + CO2 + NADH + H+ (R00209, EC 1.2.1.104). Catalysed by pyruvate dehydrogenase E1 component: aceE (QJT81_13610); dihydrolipoyl dehydrogenase: lpdA (QJT81_13285), lpdA (QJT81_13600); pyruvate dehydrogenase E2 component (dihydrolipoyllysine-residue acetyltransferase): aceF (QJT81_13605).
  L-Glutamate <=> L-Glutamine. 2 L-Glutamate + NADP+ <=> L-Glutamine + 2-Oxoglutarate + NADPH + H+ (R00114, EC 1.4.1.13). Catalysed by glutamate synthase (NADPH) large chain: gltB; glutamate synthase (NADPH) small chain: QJT81_11875.
  2-Oxoglutarate <=> Succinyl-CoA. 2-Oxoglutarate + CoA + NAD+ <=> Succinyl-CoA + CO2 + NADH + H+ (R08549, EC 1.2.1.105). Catalysed by dihydrolipoyl dehydrogenase: lpdA; 2-oxoglutarate dehydrogenase E2 component (dihydrolipoamide succinyltransferase): odhB (QJT81_13290).
  L-Glutamate <=> L-Glutamyl-tRNA(Glu). tRNA(Glu) + L-Glutamate + ATP <=> L-Glutamyl-tRNA(Glu) + Diphosphate + AMP (R05578, EC 6.1.1.17). Catalysed by glutamyl-tRNA synthetase: gltX (QJT81_10200).
  L-Glutamyl-tRNA(Glu) <=> (S)-4-Amino-5-oxopentanoate. L-Glutamyl-tRNA(Glu) + NADPH + H+ <=> (S)-4-Amino-5-oxopentanoate + tRNA(Glu) + NADP+ (R04109, EC 1.2.1.70). Catalysed by glutamyl-tRNA reductase: hemA (QJT81_14500).
  (S)-4-Amino-5-oxopentanoate <=> 5-Aminolevulinate. 5-Aminolevulinate <=> (S)-4-Amino-5-oxopentanoate (R02272, EC 5.4.3.8). Catalysed by glutamate-1-semialdehyde 2,1-aminomutase: hemL (QJT81_03405).
  5-Aminolevulinate <=> Porphobilinogen. 2 5-Aminolevulinate <=> Porphobilinogen + 2 H2O (R00036, EC 4.2.1.24). Catalysed by porphobilinogen synthase: hemB (QJT81_15420).
  Porphobilinogen <=> Hydroxymethylbilane. 4 Porphobilinogen + H2O <=> Hydroxymethylbilane + 4 Ammonia (R00084, EC 2.5.1.61). Catalysed by hydroxymethylbilane synthase: hemC (QJT81_00795).
  Uroporphyrinogen III <=> Precorrin 2. 2 S-Adenosyl-L-methionine + Uroporphyrinogen III <=> 2 S-Adenosyl-L-homocysteine + Precorrin 2 (R03194, EC 2.1.1.107). Catalysed by uroporphyrin-III C-methyltransferase / precorrin-2 dehydrogenase / sirohydrochlorin ferrochelatase: cysG (QJT81_16015).
  Precorrin 2 <=> Sirohydrochlorin. Precorrin 2 + NAD+ <=> Sirohydrochlorin + NADH + H+ (R03947, EC 1.3.1.76). Catalysed by uroporphyrin-III C-methyltransferase / precorrin-2 dehydrogenase / sirohydrochlorin ferrochelatase: cysG.
  Isocitrate <=> Glyoxylate. Isocitrate <=> Succinate + Glyoxylate (R00479, EC 4.1.3.1). Catalysed by isocitrate/methylisocitrate lyase: aceA.
  3-Phospho-D-glycerate <=> 3-Phosphonooxypyruvate. 3-Phospho-D-glycerate + NAD+ <=> 3-Phosphonooxypyruvate + NADH + H+ (R01513, EC 1.1.1.95). Catalysed by D-3-phosphoglycerate dehydrogenase / 2-oxoglutarate reductase: QJT81_08230.
  D-Fructose 6-phosphate <=> D-Fructose 1,6-bisphosphate. Diphosphate + D-Fructose 6-phosphate <=> Orthophosphate + D-Fructose 1,6-bisphosphate (R00764, EC 2.7.1.90). Catalysed by ATP-dependent phosphofructokinase / diphosphate-dependent phosphofructokinase: QJT81_03310.
  L-Serine <=> O-Acetyl-L-serine. L-Serine + Acetyl-CoA <=> O-Acetyl-L-serine + CoA (R00586, EC 2.3.1.30). Catalysed by serine O-acetyltransferase: cysE (QJT81_17245).
  L-Serine <=> 5,10-Methylenetetrahydromethanopterin. L-Serine + 5,6,7,8-Tetrahydromethanopterin <=> 5,10-Methylenetetrahydromethanopterin + Glycine + H2O (R09099, EC 2.1.2.1). Catalysed by glycine hydroxymethyltransferase: glyA.
  2-Phospho-D-glycerate <=> 3-Phospho-D-glycerate (R01518, EC 5.4.2.12). Catalysed by 2,3-bisphosphoglycerate-independent phosphoglycerate mutase: gpmI (QJT81_03765).
  alpha-D-Glucose 6-phosphate <=> beta-D-Fructose 6-phosphate (R02740, EC 5.3.1.9). Catalysed by glucose-6-phosphate isomerase: pgi.
  S-Formylglutathione <=> Formate. S-Formylglutathione + H2O <=> Formate + Glutathione (R00527, EC 3.1.2.12). Catalysed by S-formylglutathione hydrolase: fghA (QJT81_06240).
  L-Aspartate 4-semialdehyde <=> (2S,4S)-4-Hydroxy-2,3,4,5-tetrahydrodipicolinate. L-Aspartate 4-semialdehyde + Pyruvate <=> (2S,4S)-4-Hydroxy-2,3,4,5-tetrahydrodipicolinate + H2O (R10147, EC 4.3.3.7). Catalysed by 4-hydroxy-tetrahydrodipicolinate synthase: dapA (QJT81_04350).
  3-Hydroxypimeloyl-CoA <=> 3-Oxopimeloyl-CoA. 3-Hydroxypimeloyl-CoA + NAD+ <=> 3-Oxopimeloyl-CoA + NADH + H+ (R05305, EC 1.1.1.35). Catalysed by 3-hydroxyacyl-CoA dehydrogenase: QJT81_19750.
  Allantoate <=> (S)-Ureidoglycolate + Urea. Allantoate + H2O <=> (S)-Ureidoglycolate + Urea (R02422, EC 3.5.3.4). Catalysed by allantoicase: alc (QJT81_02900).
  3'-Phosphoadenylyl sulfate <=> Adenylyl sulfate. 3'-Phosphoadenylyl sulfate + H2O <=> Adenylyl sulfate + Orthophosphate (R00508, EC 3.1.3.7). Catalysed by 3'(2'), 5'-bisphosphate nucleotidase: cysQ (QJT81_03610).
  D-Glucose 1-phosphate <=> UDP-glucose. UTP + D-Glucose 1-phosphate <=> Diphosphate + UDP-glucose (R00289, EC 2.7.7.9). Catalysed by UTP--glucose-1-phosphate uridylyltransferase: galU (QJT81_06470).
  Trithionate <=> HSO3-. Trithionate + HO- + NAD+ + 2 H2O <=> 3 HSO3- + NADH + H+ (R00295, EC 1.8.1.22). Catalysed by dissimilatory sulfite reductase alpha subunit: dsrA; dissimilatory sulfite reductase beta subunit: dsrB; dissimilatory sulfite reductase flavoprotein subunit: QJT81_16865.
  D-Fructose 1-phosphate <=> Glycerone phosphate. D-Fructose 1-phosphate <=> Glycerone phosphate + D-Glyceraldehyde (R02568, EC 4.1.2.13). Catalysed by fructose-bisphosphate aldolase, class II: fba.
  beta-D-Glucose <=> beta-D-Glucose 6-phosphate. ATP + beta-D-Glucose <=> ADP + beta-D-Glucose 6-phosphate (R01600, EC 2.7.1.2). Catalysed by glucokinase: glk (QJT81_00610).
  alpha-D-Glucose <=> alpha-D-Glucose 6-phosphate. ATP + alpha-D-Glucose <=> ADP + alpha-D-Glucose 6-phosphate (R01786, EC 2.7.1.2). Catalysed by glucokinase: glk.
  Pyridoxamine <=> Pyridoxal. Pyridoxamine + H2O + Oxygen <=> Pyridoxal + Ammonia + Hydrogen peroxide (R01710, EC 1.4.3.5). Catalysed by pyridoxamine 5'-phosphate oxidase: pdxH (QJT81_03830).
  Pyridoxine <=> Pyridoxal. Pyridoxine + Oxygen <=> Pyridoxal + Hydrogen peroxide (R01711, EC 1.4.3.5). Catalysed by pyridoxamine 5'-phosphate oxidase: pdxH.
  O-Phospho-L-homoserine <=> L-Threonine. O-Phospho-L-homoserine + H2O <=> L-Threonine + Orthophosphate (R01466, EC 4.2.3.1). Catalysed by threonine synthase: thrC (QJT81_15530).
  N-Succinyl-LL-2,6-diaminoheptanedioate <=> LL-2,6-Diaminoheptanedioate. N-Succinyl-LL-2,6-diaminoheptanedioate + H2O <=> Succinate + LL-2,6-Diaminoheptanedioate (R02734, EC 3.5.1.18). Catalysed by succinyl-diaminopimelate desuccinylase: dapE (QJT81_16030).
  LL-2,6-Diaminoheptanedioate <=> meso-2,6-Diaminoheptanedioate (R02735, EC 5.1.1.7). Catalysed by diaminopimelate epimerase: dapF (QJT81_02815).
  meso-2,6-Diaminoheptanedioate <=> L-Lysine. meso-2,6-Diaminoheptanedioate <=> L-Lysine + CO2 (R00451, EC 4.1.1.20). Catalysed by diaminopimelate decarboxylase: lysA (QJT81_18855).
  O-Phospho-L-serine <=> 3-Phosphonooxypyruvate. O-Phospho-L-serine + 2-Oxoglutarate <=> 3-Phosphonooxypyruvate + L-Glutamate (R04173, EC 2.6.1.52). Catalysed by phosphoserine aminotransferase: serC (QJT81_08225).
  2,3,4,5-Tetrahydrodipicolinate <=> (2S,4S)-4-Hydroxy-2,3,4,5-tetrahydrodipicolinate. 2,3,4,5-Tetrahydrodipicolinate + NAD+ + H2O <=> (2S,4S)-4-Hydroxy-2,3,4,5-tetrahydrodipicolinate + NADH + H+ (R04198, EC 1.17.1.8). Catalysed by 4-hydroxy-tetrahydrodipicolinate reductase: dapB (QJT81_13325).
  2,3,4,5-Tetrahydrodipicolinate <=> (2S,4S)-4-Hydroxy-2,3,4,5-tetrahydrodipicolinate. 2,3,4,5-Tetrahydrodipicolinate + NADP+ + H2O <=> (2S,4S)-4-Hydroxy-2,3,4,5-tetrahydrodipicolinate + NADPH + H+ (R04199, EC 1.17.1.8). Catalysed by 4-hydroxy-tetrahydrodipicolinate reductase: dapB.
  2,3,4,5-Tetrahydrodipicolinate <=> N-Succinyl-2-L-amino-6-oxoheptanedioate. Succinyl-CoA + 2,3,4,5-Tetrahydrodipicolinate + H2O <=> CoA + N-Succinyl-2-L-amino-6-oxoheptanedioate (R04365, EC 2.3.1.117). Catalysed by 2,3,4,5-tetrahydropyridine-2,6-dicarboxylate N-succinyltransferase: dapD (QJT81_10685).
  N-Succinyl-LL-2,6-diaminoheptanedioate <=> N-Succinyl-2-L-amino-6-oxoheptanedioate. N-Succinyl-LL-2,6-diaminoheptanedioate + 2-Oxoglutarate <=> N-Succinyl-2-L-amino-6-oxoheptanedioate + L-Glutamate (R04475, EC 2.6.1.17). Catalysed by N-succinyldiaminopimelate aminotransferase: dapC (QJT81_10680).
  2,4-Diamino-6-nitrotoluene <=> 2,4-Diamino-6-hydroxylaminotoluene (R08034, EC 1.12.99.6, 1.2.7.1). Catalysed by pyruvate ferredoxin oxidoreductase beta subunit: QJT81_21355; pyruvate ferredoxin oxidoreductase gamma subunit: QJT81_21345; hydrogenase small subunit: QJT81_19315.
  2,4-Diamino-6-hydroxylaminotoluene <=> 2,4,6-Triaminotoluene (R08035, EC 1.8.1.22). Catalysed by dissimilatory sulfite reductase alpha subunit: dsrA; dissimilatory sulfite reductase beta subunit: dsrB; dissimilatory sulfite reductase flavoprotein subunit: QJT81_16865.

[Other genes on the map]
  fdx (QJT81_17210): ferredoxin, 2Fe-2S [K04755]

[Modules complete in this genome]
  Pentose phosphate pathway (Pentose phosphate cycle) (M00004)
  Pentose phosphate pathway, oxidative phase, glucose-6P => ribulose-5P (M00006)
  Pentose phosphate pathway, non-oxidative phase, fructose-6P => ribose-5P (M00007)
  Sulfur oxidation, SOX system, thiosulfate => sulfate (M00595)
  Phosphate acetyltransferase-acetate kinase pathway, acetyl-CoA => acetate (M00579)
  Methylcitrate cycle (M00982)
